Heme synthesis in Bacillus mycoides AH603
Subsystem of AGORA2 Bacillus mycoides AH603, a genome-scale metabolic model of Bacillus mycoides AH603, version 2.01. It holds 10 reactions and 16 genes.

1. glutamate-1-semialdehyde aminotransferase, EC 5.4.3.8
   L-Glutamate 1-semialdehyde <-> 5-Amino-4-oxopentanoate  (cytosol)
   Genes: BCERE0026_RS20985 or BCERE0026_RS02305

2. Porphobilinogen Synthase, EC 4.2.1.24
   2 5-Amino-4-oxopentanoate -> 2 Water + proton + Porphobilinogen  (cytosol)
   Genes: BCERE0026_RS20980

3. Hydroxymethylbilane Synthase, EC 2.5.1.61, 4.3.1.8
   Water + 4 Porphobilinogen -> Hydroxymethylbilane + 4 Ammonium  (cytosol)
   Genes: BCERE0026_RS20970

4. Uroporphyrinogen-Iii Synthase, EC 4.2.1.75
   Hydroxymethylbilane -> Water + Uroporphyrinogen III  (cytosol)
   Genes: (BCERE0026_RS09875 or WP_002067372.1 or BCERE0026_RS20975) or (WP_002065268.1 or BCERE0026_RS10590)

5. Uroporphyrinogen Decarboxylase (Uroporphyrinogen Iii), EC 4.1.1.37
   4 proton + Uroporphyrinogen III -> 4 Carbon dioxide + Coproporphyrinogen III  (cytosol)
   Genes: BCERE0026_RS04845

6. Coproporphyrinogen Oxidase (O2 Required), EC 1.3.3.3
   Coproporphyrinogen III + 2 proton + O2 -> 2 Carbon dioxide + 2 Water + Protoporphyrinogen IX  (cytosol)
   Genes: BCERE0026_RS20080

7. protoporphyrin hydrolase, EC 1.3.3.4
   3 O2 + 2 Protoporphyrinogen IX -> 6 Water + 2 Protoporphyrin  (cytosol)
   Genes: BCERE0026_RS10945 or BCERE0026_RS04855

8. Ferrochelatase, Cytosol
   Fe2+ + Protoporphyrin -> 2 proton + Protoheme  (cytosol)
   Genes: BCERE0026_RS05230 or BCERE0026_RS04850

9. Heme O synthase, EC 2.5.1.-
   Farnesyl diphosphate + Water + Protoheme -> Heme O + Diphosphate  (cytosol)
   Genes: BCERE0026_RS18325

10. uroporphyrinogen decarboxylase (uroporphyrinogen I), EC 4.1.1.37
   UroporphyrinogenI + 4 proton -> 4 Carbon dioxide + Coproporphyrinogen I  (cytosol)
   Genes: BCERE0026_RS04845